Fatty acid biosynthesis in an organism or community that the file does not name
Subsystem of Escherichia_30 (cgj-tang/MAMBO_MCMC_run), a genome-scale metabolic model of an organism or community that the file does not name. It holds 32 reactions and 14 genes.
The model file names no subsystems; reactions are grouped by the subsystem or pathway that their identifiers have in BiGG, VMH, KEGG or MetaCyc, so a group may be only a fragment of its pathway.

- D-3-Hydroxyhexanoyl-[acp] ⇌ H2O + (2E)-Hexenoyl-[acp] in the cytosol_0. (3R)-3-Hydroxybutanoyl-[acyl-carrier-protein] hydro-lyase (EC 2.3.1.85, 2.3.1.86, 4.2.1.58), encoded by (kb|g.2944.peg.3040) or (kb|g.2944.peg.3559).
- NADH + H+ + (2E)-Hexenoyl-[acp] → NAD + Hexanoyl-ACP in the cytosol_0. Hexanoyl-[acyl-carrier protein]:malonyl-CoA (EC 1.3.1.9, 2.3.1.86), encoded by kb|g.2944.peg.1466.
- H+ + Hexanoyl-ACP + Malonyl-acyl-carrierprotein- → CO2 + 3-oxooctanoyl-acp + ACP in the cytosol_0. hexanoyl-[acyl-carrier protein]:malonyl-[acyl-carrier-protein] (EC 2.3.1.179, 2.3.1.180, 2.3.1.41), encoded by ((kb|g.2944.peg.5053) and (kb|g.2944.peg.5061)) or (kb|g.2944.peg.1976).
- NADP + (R)-3-Hydroxyoctanoyl-[acyl-carrier protein] ⇌ NADPH + H+ + 3-oxooctanoyl-acp in the cytosol_0. (3R)-3-Hydroxyoctanoyl-[acyl-carrier-protein]:NADP+ oxidoreductase (EC 1.1.1.100, 2.3.1.85, 2.3.1.86), encoded by (kb|g.2944.peg.49) or (kb|g.2944.peg.590) or (kb|g.2944.peg.5168).
- CoA + hexadecanoyl-acp ⇌ Palmitoyl-CoA + ACP in the cytosol_0. hexadecanoyl-ACP:[acyl-carrier-protein] transferase, encoded by kb|g.2944.peg.5015.
- Malonyl-CoA + ACP ⇌ CoA + Malonyl-acyl-carrierprotein- in the cytosol_0. malonyl-ACP:[acyl-carrier-protein] transferase (EC 2.3.1.39, 2.3.1.85, 2.3.1.86), encoded by kb|g.2944.peg.5015.
- H+ + Butyryl-ACP + Malonyl-acyl-carrierprotein- → CO2 + 3-Oxohexanoyl-[acp] + ACP in the cytosol_0. butyryl-[acyl-carrier protein]:malonyl-[acyl-carrier-protein] (EC 2.3.1.179, 2.3.1.180, 2.3.1.41), encoded by ((kb|g.2944.peg.5053) and (kb|g.2944.peg.5061)) or (kb|g.2944.peg.1976).
- NADP + D-3-Hydroxyhexanoyl-[acp] ⇌ NADPH + H+ + 3-Oxohexanoyl-[acp] in the cytosol_0. (3R)-3-Hydroxyhexanoyl-[acyl-carrier-protein]:NADP+ oxidoreductase (EC 1.1.1.100, 2.3.1.85, 2.3.1.86), encoded by (kb|g.2944.peg.49) or (kb|g.2944.peg.590) or (kb|g.2944.peg.5168).
- Acetyl-CoA + ACP ⇌ CoA + Acetyl-ACP in the cytosol_0. acetyl-CoA:[acyl-carrier-protein] S-acetyltransferase (EC 2.3.1.179, 2.3.1.180, 2.3.1.38), encoded by (kb|g.2944.peg.5053) and (kb|g.2944.peg.5061).
- H+ + Malonyl-acyl-carrierprotein- + Acetyl-ACP → CO2 + Acetoacetyl-ACP + ACP in the cytosol_0. Acyl-[acyl-carrier-protein]:malonyl-[acyl-carrier-protein] (EC 2.3.1.179, 2.3.1.180, 2.3.1.41), encoded by ((kb|g.2944.peg.5053) and (kb|g.2944.peg.5061)) or (kb|g.2944.peg.1976).
- NADP + (R)-3-Hydroxybutanoyl-[acyl-carrier protein] ⇌ NADPH + H+ + Acetoacetyl-ACP in the cytosol_0. (3R)-3-Hydroxybutanoyl-[acyl-carrier protein]:NADP+ oxidoreductase (EC 1.1.1.100, 2.3.1.85, 2.3.1.86), encoded by (kb|g.2944.peg.49) or (kb|g.2944.peg.590) or (kb|g.2944.peg.5168).
- H+ + Dodecanoyl-ACP + Malonyl-acyl-carrierprotein- → CO2 + 3-oxotetradecanoyl-acp + ACP in the cytosol_0. dodecanoyl-[acyl-carrier-protein]:malonyl-[acyl-carrier-protein] (EC 2.3.1.179, 2.3.1.180, 2.3.1.41), encoded by ((kb|g.2944.peg.5053) and (kb|g.2944.peg.5061)) or (kb|g.2944.peg.1976).
- NADP + HMA ⇌ NADPH + H+ + 3-oxotetradecanoyl-acp in the cytosol_0. (3R)-3-Hydroxytetradecanoyl-[acyl-carrier-protein]:NADP+ (EC 1.1.1.100, 2.3.1.85, 2.3.1.86), encoded by (kb|g.2944.peg.49) or (kb|g.2944.peg.590) or (kb|g.2944.peg.5168).
- H+ + Decanoyl-ACP + Malonyl-acyl-carrierprotein- → CO2 + 3-oxododecanoyl-acp + ACP in the cytosol_0. Decanoyl-[acyl-carrier protein]:malonyl-[acyl-carrier-protein] (EC 2.3.1.179, 2.3.1.180, 2.3.1.41), encoded by ((kb|g.2944.peg.5053) and (kb|g.2944.peg.5061)) or (kb|g.2944.peg.1976).
- NADP + D-3-Hydroxydodecanoyl-[acp] ⇌ NADPH + H+ + 3-oxododecanoyl-acp in the cytosol_0. (3R)-3-Hydroxydodecanoyl-[acyl-carrier-protein]:NADP+ oxidoreductase (EC 1.1.1.100, 2.3.1.85, 2.3.1.86), encoded by (kb|g.2944.peg.49) or (kb|g.2944.peg.590) or (kb|g.2944.peg.5168).
- H+ + Myristoyl-ACP + Malonyl-acyl-carrierprotein- → CO2 + 3-oxohexadecanoyl-acp + ACP in the cytosol_0. Tetradecanoyl-[acyl-carrier protein]:malonyl-[acyl-carrier-protein] (EC 2.3.1.179, 2.3.1.180, 2.3.1.41), encoded by ((kb|g.2944.peg.5053) and (kb|g.2944.peg.5061)) or (kb|g.2944.peg.1976).
- NADP + R-3-hydroxypalmitoyl-acyl-carrierprotein- ⇌ NADPH + H+ + 3-oxohexadecanoyl-acp in the cytosol_0. (3R)-3-Hydroxypalmitoyl-[acyl-carrier-protein]:NADP+ oxidoreductase (EC 1.1.1.100, 2.3.1.85, 2.3.1.86), encoded by (kb|g.2944.peg.49) or (kb|g.2944.peg.590) or (kb|g.2944.peg.5168).
- H+ + Octanoyl-ACP + Malonyl-acyl-carrierprotein- → CO2 + 3-oxodecanoyl-acp + ACP in the cytosol_0. Octanoyl-[acyl-carrier protein]:malonyl-[acyl-carrier-protein] (EC 2.3.1.179, 2.3.1.180, 2.3.1.41), encoded by ((kb|g.2944.peg.5053) and (kb|g.2944.peg.5061)) or (kb|g.2944.peg.1976).
- NADP + (R)-3-Hydroxydecanoyl-[acyl-carrier protein] ⇌ NADPH + H+ + 3-oxodecanoyl-acp in the cytosol_0. (3R)-3-Hydroxydecanoyl-[acyl-carrier-protein]:NADP+ oxidoreductase (EC 1.1.1.100, 2.3.1.85, 2.3.1.86), encoded by (kb|g.2944.peg.49) or (kb|g.2944.peg.590) or (kb|g.2944.peg.5168).
- HMA ⇌ H2O + (2E)-Tetradecenoyl-[acp] in the cytosol_0. (3R)-3-Hydroxypalmitoyl-[acyl-carrier-protein] hydro-lyase (EC 2.3.1.85, 2.3.1.86, 4.2.1.59), encoded by (kb|g.2944.peg.3040) or (kb|g.2944.peg.3559).
- NADH + H+ + (2E)-Tetradecenoyl-[acp] → NAD + Myristoyl-ACP in the cytosol_0. Tetradecanoyl-[acyl-carrier protein]:malonyl-CoA (EC 1.3.1.9, 2.3.1.86), encoded by kb|g.2944.peg.1466.
- (R)-3-Hydroxyoctanoyl-[acyl-carrier protein] ⇌ H2O + (2E)-Octenoyl-[acp] in the cytosol_0. (3R)-3-Hydroxybutanoyl-[acyl-carrier-protein] hydro-lyase (EC 2.3.1.85, 2.3.1.86, 4.2.1.58), encoded by (kb|g.2944.peg.3559) or (kb|g.2944.peg.3040).
- NADH + H+ + (2E)-Octenoyl-[acp] → NAD + Octanoyl-ACP in the cytosol_0. Octanoyl-[acyl-carrier protein]:malonyl-CoA (EC 1.3.1.9, 2.3.1.86), encoded by kb|g.2944.peg.1466.
- (R)-3-Hydroxybutanoyl-[acyl-carrier protein] ⇌ H2O + But-2-enoyl-[acyl-carrier protein] in the cytosol_0. (3R)-3-Hydroxybutanoyl-[acyl-carrier-protein] hydro-lyase (EC 4.2.1.58), encoded by (kb|g.2944.peg.3040) or (kb|g.2944.peg.3559).
- NADH + H+ + But-2-enoyl-[acyl-carrier protein] → NAD + Butyryl-ACP in the cytosol_0. Butyryl-[acyl-carrier protein]:malonyl-CoA (EC 1.3.1.9, 2.3.1.86), encoded by kb|g.2944.peg.1466.
- (R)-3-Hydroxydecanoyl-[acyl-carrier protein] ⇌ H2O + (2E)-Decenoyl-[acp] in the cytosol_0. (3R)-3-Hydroxybutanoyl-[acyl-carrier-protein] hydro-lyase (EC 2.3.1.85, 2.3.1.86, 4.2.1.58), encoded by (kb|g.2944.peg.3559) or (kb|g.2944.peg.3040).
- NADH + H+ + (2E)-Decenoyl-[acp] → NAD + Decanoyl-ACP in the cytosol_0. Decanoyl-[acyl-carrier protein]:malonyl-CoA (EC 1.3.1.9, 2.3.1.86), encoded by kb|g.2944.peg.1466.
- ATP + CoA + H+ + Palmitate → PPi + AMP + Palmitoyl-CoA in the cytosol_0. Palmitate:CoA ligase (AMP-forming) (EC 6.2.1.3), encoded by (kb|g.2944.peg.2241) or (kb|g.2944.peg.765) or (kb|g.2944.peg.3391) or (kb|g.2944.peg.3351).
- R-3-hydroxypalmitoyl-acyl-carrierprotein- ⇌ H2O + (2E)-Hexadecenoyl-[acp] in the cytosol_0. (3R)-3-Hydroxypalmitoyl-[acyl-carrier-protein] hydro-lyase (EC 2.3.1.85, 2.3.1.86, 4.2.1.61), encoded by (kb|g.2944.peg.3559) or (kb|g.2944.peg.3040).
- NADH + H+ + (2E)-Hexadecenoyl-[acp] → NAD + hexadecanoyl-acp in the cytosol_0. Hexadecanoyl-[acyl-carrier protein]:malonyl-CoA (EC 1.3.1.9, 2.3.1.86), encoded by kb|g.2944.peg.1466.
- D-3-Hydroxydodecanoyl-[acp] ⇌ H2O + (2E)-Dodecenoyl-[acp] in the cytosol_0. (3R)-3-Hydroxybutanoyl-[acyl-carrier-protein] hydro-lyase (EC 2.3.1.85, 2.3.1.86, 4.2.1.58), encoded by (kb|g.2944.peg.3040) or (kb|g.2944.peg.3559).
- NADH + H+ + (2E)-Dodecenoyl-[acp] → NAD + Dodecanoyl-ACP in the cytosol_0. Dodecanoyl-[acyl-carrier protein]:malonyl-CoA (EC 1.3.1.9, 2.3.1.86), encoded by kb|g.2944.peg.1466.